One subsystem of AGORA2 Pseudomonas aeruginosa ATCC 14886, a genome-scale metabolic model of Pseudomonas aeruginosa ATCC 14886, version 2.01: 15 reactions and 23 genes.
Reactions are grouped by the subsystem they have in other AGORA2 strains.

- D-ribulose 5-phosphate(2-) → 3,4-dihydroxy-2-butanone 4-phosphate + Formate + H+ in the cytoplasm. 3,4-Dihydroxy-2-butanone-4-phosphate synthase (EC 4.1.99.12), encoded by 1163392.3.966_6.peg.
- 4-(1-D-Ribitylamino)-5-aminouracil + 3,4-dihydroxy-2-butanone 4-phosphate → 6,7-Dimethyl-8-(1-D-ribityl)lumazine + 2 H2O + phosphate in the cytoplasm. riboflavin synthase (EC 2.5.1.9), encoded by 1163392.3.967_8.peg.
- 2 6,7-Dimethyl-8-(1-D-ribityl)lumazine → 4-(1-D-Ribitylamino)-5-aminouracil + Riboflavin in the cytoplasm. riboflavin synthase (EC 2.5.1.9), encoded by 1163392.3.965_10.peg.
- ATP + Riboflavin → ADP + FMN + H+ in the cytoplasm. Riboflavin Kinase (EC 2.7.1.26), encoded by 1163392.3.4979_17_19.peg.
- FMN + H2O → phosphate + Riboflavin in the cytoplasm. Acid Phosphatase (FMN) (EC 3.1.3.2), encoded by WP_003122053.1.
- ATP + FMN + H+ → FAD + Diphosphate in the cytoplasm. FMN Adenylyltransferase (EC 2.7.7.2), encoded by 1163392.3.4979_17_19.peg.
- FMN + H+ + NADH → Reduced FMN + NAD+ in the cytoplasm. FMN reductase (EC 1.5.1.29), encoded by WP_003082483.1 or PABE171_RS16020 or PABE171_RS08520 or WP_003089470.1.
- 2,5-Diamino-6-(ribosylamino)-4-(3H)-pyrimidinone 5-phosphate + H2O + H+ → 5-Amino-6-(5-phosphoribosylamino)uracil + Ammonium in the cytoplasm. diaminohydroxyphosphoribosylaminopryrimidine deaminase (25drapp) (EC 3.5.4.26), encoded by 1163392.3.964_2_5.peg.
- 5-Amino-6-(5-phosphoribosylamino)uracil + H+ + NADPH → 5-Amino-6-(5-phosphoribitylamino)uracil + NADP+ in the cytoplasm. 5-amino-6-(5-phosphoribosylamino)uracil reductase (EC 1.1.1.193), encoded by 1163392.3.964_2_5.peg.
- 5-Amino-6-(5-phosphoribitylamino)uracil + H2O → 4-(1-D-Ribitylamino)-5-aminouracil + phosphate in the cytoplasm. pyrimidine phosphatase (EC 3.1.3.-), no gene assigned.
- 4 Fe2+ + 4 H+ + O2 → 4 Fe3+ + 2 H2O in the cytoplasm. Ferroxidase (EC 1.16.3.1), encoded by PABE171_RS22775.
- GTP + 3 H2O → 2,5-Diamino-6-hydroxy-4-(5-phosphoribosylamino)-pyrimidine + Formate + 2 H+ + Diphosphate in the cytoplasm. GTP cyclohydrolase II (EC 3.5.4.25), encoded by 1163392.3."966_6.peg or 1163392.3.973".peg.
- 2,5-Diamino-6-hydroxy-4-(5-phosphoribosylamino)-pyrimidine + H2O + H+ → 5-Amino-6-(5-phosphoribosylamino)uracil + Ammonium in the cytoplasm. diaminohydroxyphosphoribosylaminopyrimidine deaminase (EC 3.5.4.26), encoded by (PABE171_RS04840 and PABE171_RS04840) or WP_009875664.1 or PABE171_RS18925 or PABE171_RS00230 or WP_003122921.1 or PABE171_RS00270.
- ATP + GTP → AMP + Guanosine 3-diphosphate 5-triphosphate + H+ in the cytoplasm. GTP diphosphokinase (EC 2.7.6.5), encoded by PABE171_RS22925 or PABE171_RS29630 or WP_003123223.1.
- H2O + NMN → phosphate + N-Ribosylnicotinamide in the cytoplasm. 5-Nucleotidase (dTMP) (EC 3.1.3.35, 3.1.3.5, 3.1.3.89), encoded by WP_003106611.1.

Genes: WP_003122053.1, 1163392.3.964_2_5.peg, 1163392.3.966_6.peg, PABE171_RS04840, WP_009875664.1, PABE171_RS18925, PABE171_RS00230, WP_003122921.1, PABE171_RS00270, PABE171_RS22775, 1163392.3.4979_17_19.peg, WP_003082483.1, PABE171_RS16020, PABE171_RS08520, WP_003089470.1, 1163392.3."966_6.peg, 1163392.3.973".peg, PABE171_RS22925, PABE171_RS29630, WP_003123223.1, WP_003106611.1, 1163392.3.967_8.peg, 1163392.3.965_10.peg

Subsystem: Vitamin B2 metabolism